One subsystem of SRR22360821_bin.11 (ParkinsonLab/Chicken_microbiome), a genome-scale metabolic model of an organism or community that the file does not name: 17 reactions and 3 genes.

1. Ethanol:NAD+ oxidoreductase, EC 1.1.1.1
   NAD + Ethanol <-> H+ + Acetaldehyde + NADH  (cytosol)
   Genes: k141_22566_226_1368

2. Glycerol:NAD+ oxidoreductase, EC 1.1.1.1
   NAD + Glycerol <-> H+ + NADH + D-Glyceraldehyde  (cytosol)
   Genes: k141_22566_226_1368 or k141_59455_842_1732

3. Retinol:NAD+ oxidoreductase, EC 1.1.1.1
   NAD + Retinol <-> H+ + NADH + Retinal  (cytosol)
   Genes: k141_22566_226_1368

4. Propane-1,3-diol:NAD+ 1-oxidoreductase, EC 1.1.1.202
   H+ + NADH + Propanal <-> NAD + Optal  (cytosol)
   Genes: k141_22566_220_1368

5. Phenylethylalcohol:NAD+ oxidoreductase, EC 1.1.1.1
   NAD + 2-phenylethanol <-> H+ + NADH + alpha-Tolualdehyde  (cytosol)
   Genes: k141_22566_226_1368

6. 4-Hydroxyphenylethanol:NAD+ oxidoreductase, EC 1.1.1.1
   NAD + Tyrosol <-> H+ + NADH + 4-Hydroxyphenylacetaldehyde  (cytosol)
   Genes: k141_22566_226_1368

7. rxn03282, EC 1.1.1.1
   NAD + 5beta-Cholestane-3alpha,7alpha,26-triol <-> H+ + NADH + 3alpha,7alpha-Dihydroxy-5beta-cholestan-26-al  (cytosol)
   Genes: k141_22566_226_1368

8. 3,4-Dihydroxyphenylethyleneglycol:NAD+ oxidoreductase, EC 1.1.1.1
   NAD + 3,4-Dihydroxyphenylethyleneglycol <-> H+ + NADH + 3,4-Dihydroxymandelaldehyde  (cytosol)
   Genes: k141_22566_226_1368

9. 3-Methylbutanol:NAD(P) oxidoreductase, EC 1.1.1.1
   NAD + Isoamyl alcohol <-> H+ + NADH + 3-Methylbutanal  (cytosol)
   Genes: k141_22566_226_1368

10. 1-hydroxymethylnaphthalene:NAD+ oxidoreductase, EC 1.1.1.1
   NAD + 1-Naphthalenemethanol <-> H+ + NADH + 1-Naphthaldehyde  (cytosol)
   Genes: k141_22566_226_1368

11. (2-naphthyl)methanol:NAD+ oxidoreductase, EC 1.1.1.1
   NAD + (2-Naphthyl)methanol <-> H+ + NADH + 2-Naphthaldehyde  (cytosol)
   Genes: k141_22566_226_1368

12. Trichloroethanol:NAD+ oxidoreductase, EC 1.1.1.1
   H+ + NADH + Chloral hydrate -> H2O + NAD + Trichloroethanol  (cytosol)
   Genes: k141_22566_226_1368

13. alcophosphamide:NAD+ oxidoreductase, EC 1.1.1.1
   H+ + NADH + Aldophosphamide <-> NAD + Alcophosphamide  (cytosol)
   Genes: k141_22566_226_1368

14. 2-phenyl-1,3-propanediol monocarbamate:NAD+ oxidoreductase, EC 1.1.1.1
   NAD + 2-Phenyl-1,3-propanediol monocarbamate <-> H+ + NADH + 3-Carbamoyl-2-phenylpropionaldehyde  (cytosol)
   Genes: k141_22566_226_1368

15. 4-hydroxy-5-phenyltetrahydro-1,3-oxazin-2-one:NAD+ oxidoreductase, EC 1.1.1.1
   NAD + 4-Hydroxy-5-phenyltetrahydro-1,3-oxazin-2-one <-> H+ + NADH + 5-Phenyl-1,3-oxazinane-2,4-dione  (cytosol)
   Genes: k141_22566_226_1368

16. trans-3-Chloro-2-propene-1-ol:NAD+ oxidoreductase, EC 1.1.1.1
   NAD + trans-3-Chloro-2-propene-1-ol <-> H+ + NADH + 3-Chloroallyl aldehyde  (cytosol)
   Genes: k141_22566_226_1368

17. cis-3-Chloro-2-propene-1-ol:NAD+ oxidoreductase, EC 1.1.1.1
   NAD + cis-3-Chloro-2-propene-1-ol <-> H+ + NADH + cis-3-Chloroallyl aldehyde  (cytosol)
   Genes: k141_22566_226_1368

Subsystem: (S)-propane-1,2-diol degradation